XR_RA (itsamit/BovineGut): Arachidonic acid metabolism
Organism: an organism or community that the file does not name
4 reactions and 4 genes.
The model file names no subsystems; reactions are grouped by the subsystem or pathway that their identifiers have in BiGG, VMH, KEGG or MetaCyc, so a group may be only a fragment of its pathway.

reaction | equation | compartment | EC | gene rule | PMID
rxn04841_c0ra: Glutathione: 15-HPETE oxidoreductase | 2 GSH + 15(S)-HPETE <=> Oxidized glutathione + 15(S)-HETE + H2O | c0ra | 1.11.1.9 | fig|6666666.1104744.peg.656 or fig|6666666.1104744.peg.3428 | -
rxn04840_c0ra: Glutathione: 5-HPETE oxidoreductase | 5(S)-HPETE + 2 GSH <=> 5-HETE + H2O + Oxidized glutathione | c0ra | 1.11.1.9 | fig|6666666.1104744.peg.3428 or fig|6666666.1104744.peg.656 | -
rxn04841_c0pr: Glutathione: 15-HPETE oxidoreductase | 2 GSH + 15(S)-HPETE <=> Oxidized glutathione + 15(S)-HETE + H2O | c0pr | 1.11.1.9 | fig|6666666.670881.peg.1416 or fig|6666666.670881.peg.2912 | -
rxn04840_c0pr: Glutathione: 5-HPETE oxidoreductase | 5(S)-HPETE + 2 GSH <=> 5-HETE + H2O + Oxidized glutathione | c0pr | 1.11.1.9 | fig|6666666.670881.peg.1416 or fig|6666666.670881.peg.2912 | -

Genes: fig|6666666.1104744.peg.656, fig|6666666.1104744.peg.3428, fig|6666666.670881.peg.1416, fig|6666666.670881.peg.2912